# Terpenoid backbone biosynthesis - Bordetella pertussis CS
KEGG pathway bpc00900
Organism: Bordetella pertussis CS (Prokaryotes > Bacteria > Betaproteobacteria > Bordetella)
Projected from a reference pathway through KEGG orthologs, so not all of it need apply to this organism.
Class: Metabolism > Metabolism of terpenoids and polyketides

[C5 isoprenoid biosynthesis, non-mevalonate pathway (module M00096, partly present)]
1) D-Glyceraldehyde 3-phosphate + Pyruvate <=> 1-Deoxy-D-xylulose 5-phosphate. Pyruvate + D-Glyceraldehyde 3-phosphate <=> 1-Deoxy-D-xylulose 5-phosphate + CO2 (R05636, EC 2.2.1.7). Catalysed by 1-deoxy-D-xylulose-5-phosphate synthase: dxs (BPTD_2751).
2) 1-Deoxy-D-xylulose 5-phosphate => 2-C-Methyl-D-erythritol 4-phosphate. 2-C-Methyl-D-erythritol 4-phosphate + NADP+ <=> 1-Deoxy-D-xylulose 5-phosphate + NADPH + H+ (R05688, EC 1.1.1.267). Catalysed by 1-deoxy-D-xylulose-5-phosphate reductoisomerase: dxr (BPTD_1409).
3) 2-C-Methyl-D-erythritol 4-phosphate => 4-(Cytidine 5'-diphospho)-2-C-methyl-D-erythritol. 2-C-Methyl-D-erythritol 4-phosphate + CTP <=> 4-(Cytidine 5'-diphospho)-2-C-methyl-D-erythritol + Diphosphate (R05633, EC 2.7.7.60). Catalysed by 2-C-methyl-D-erythritol 4-phosphate cytidylyltransferase: ispD (BPTD_0862).
4) 4-(Cytidine 5'-diphospho)-2-C-methyl-D-erythritol => 2-Phospho-4-(cytidine 5'-diphospho)-2-C-methyl-D-erythritol. 4-(Cytidine 5'-diphospho)-2-C-methyl-D-erythritol + ATP <=> 2-Phospho-4-(cytidine 5'-diphospho)-2-C-methyl-D-erythritol + ADP (R05634, EC 2.7.1.148). Catalysed by 4-diphosphocytidyl-2-C-methyl-D-erythritol kinase: ipk (BPTD_3088).
5) 2-Phospho-4-(cytidine 5'-diphospho)-2-C-methyl-D-erythritol => 2-C-Methyl-D-erythritol 2,4-cyclodiphosphate. 2-Phospho-4-(cytidine 5'-diphospho)-2-C-methyl-D-erythritol <=> 2-C-Methyl-D-erythritol 2,4-cyclodiphosphate + CMP (R05637, EC 4.6.1.12). Catalysed by 2-C-methyl-D-erythritol 2,4-cyclodiphosphate synthase: ispF (BPTD_0863).
6) 2-C-Methyl-D-erythritol 2,4-cyclodiphosphate => 1-Hydroxy-2-methyl-2-butenyl 4-diphosphate. 2-C-Methyl-D-erythritol 2,4-cyclodiphosphate + 2 Reduced ferredoxin <=> 1-Hydroxy-2-methyl-2-butenyl 4-diphosphate + H2O + 2 Oxidized ferredoxin (R08689, EC 1.17.7.1). Catalysed by (E)-4-hydroxy-3-methylbut-2-enyl-diphosphate synthase: ispG (BPTD_2165). Alternatively: 1-Hydroxy-2-methyl-2-butenyl 4-diphosphate + H2O + Oxidized flavodoxin <=> 2-C-Methyl-D-erythritol 2,4-cyclodiphosphate + Reduced flavodoxin (R10859, EC 1.17.7.3). Catalysed by (E)-4-hydroxy-3-methylbut-2-enyl-diphosphate synthase: ispG.
7) 1-Hydroxy-2-methyl-2-butenyl 4-diphosphate => Isopentenyl diphosphate. 1-Hydroxy-2-methyl-2-butenyl 4-diphosphate + 2 Reduced ferredoxin + 2 H+ <=> Isopentenyl diphosphate + 2 Oxidized ferredoxin + H2O (R05884, EC 1.17.7.4). Catalysed by 4-hydroxy-3-methylbut-2-en-1-yl diphosphate reductase: ispH (BPTD_1227).
8) Isopentenyl diphosphate <=> Dimethylallyl diphosphate. Reaction R01123. No gene is listed for this step.

[C10-C20 isoprenoid biosynthesis, bacteria (module M00364, partly present)]
1) Dimethylallyl diphosphate + Isopentenyl diphosphate => Geranyl diphosphate. Dimethylallyl diphosphate + Isopentenyl diphosphate <=> Diphosphate + Geranyl diphosphate (R01658, EC 2.5.1.1). Catalysed by farnesyl diphosphate synthase: BPTD_2752.
2) Geranyl diphosphate + Isopentenyl diphosphate => trans,trans-Farnesyl diphosphate. Geranyl diphosphate + Isopentenyl diphosphate <=> Diphosphate + trans,trans-Farnesyl diphosphate (R02003, EC 2.5.1.10). Catalysed by farnesyl diphosphate synthase: BPTD_2752.
3) trans,trans-Farnesyl diphosphate + Isopentenyl diphosphate => Geranylgeranyl diphosphate. Reaction R02061. No gene is listed for this step.

[Further reactions]
* Acetyl-CoA <=> Acetoacetyl-CoA. 2 Acetyl-CoA <=> CoA + Acetoacetyl-CoA (R00238, EC 2.3.1.16, 2.3.1.9). Catalysed by acetyl-CoA C-acetyltransferase: BPTD_0327, BPTD_0437, BPTD_0486, BPTD_2027, BPTD_2066, BPTD_2517, BPTD_0675.
* trans-Anhydromevalonate 5-phosphate => Isopentenyl phosphate. trans-Anhydromevalonate 5-phosphate <=> Isopentenyl phosphate + CO2 (R12895, EC 4.1.1.126). Catalysed by flavin prenyltransferase: BPTD_0688.
* 1-Hydroxy-2-methyl-2-butenyl 4-diphosphate => Dimethylallyl diphosphate. Dimethylallyl diphosphate + 2 Oxidized ferredoxin + H2O <=> 1-Hydroxy-2-methyl-2-butenyl 4-diphosphate + 2 Reduced ferredoxin + 2 H+ (R08210, EC 1.17.7.4). Catalysed by 4-hydroxy-3-methylbut-2-en-1-yl diphosphate reductase: ispH.
* trans,trans-Farnesyl diphosphate => di-trans,poly-cis-Undecaprenyl diphosphate. trans,trans-Farnesyl diphosphate + 8 Isopentenyl diphosphate <=> di-trans,poly-cis-Undecaprenyl diphosphate + 8 Diphosphate (R06447, EC 2.5.1.31). Catalysed by undecaprenyl diphosphate synthase: uppS (BPTD_1407).
* trans,trans-Farnesyl diphosphate => all-trans-Octaprenyl diphosphate. trans,trans-Farnesyl diphosphate + 5 Isopentenyl diphosphate <=> all-trans-Octaprenyl diphosphate + 5 Diphosphate (R09248, EC 2.5.1.90). Catalysed by octaprenyl-diphosphate synthase: ispB (BPTD_0752).
* S-Farnesyl protein => Protein C-terminal S-farnesyl-L-cysteine. S-Farnesyl protein + H2O <=> Protein C-terminal S-farnesyl-L-cysteine + Peptide (R09845, EC 3.4.24.84). Catalysed by STE24 endopeptidase: BPTD_2645.
